pyrimidine deoxyribonucleotides de novo biosynthesis II in an organism or community that the file does not name
Subsystem of BT (cumbof/muODE), a genome-scale metabolic model of an organism or community that the file does not name. It holds 35 reactions and 5 genes.

- H2O + NAD => 2 H+ + AMP + Nicotinamide ribonucleotide in the cytosol. NAD+ phosphohydrolase (EC 3.6.1.23, 3.6.1.9), encoded by CP092641_1_1347 or CP092641_1_4414.
- ATP + 2'-Deoxy-5-hydroxymethylcytidine-5'-diphosphate <=> ADP + 2'-Deoxy-5-hydroxymethylcytidine-5'-triphosphate in the cytosol. ATP:2'-deoxy-5-hydroxymethylcytidine-5'-diphosphate phosphotransferase (EC 2.7.4.6), encoded by CP092641_1_1820.
- ATP + UDP <=> ADP + UTP in the cytosol. ATP:UDP phosphotransferase (EC 2.7.4.6), encoded by CP092641_1_1820.
- H2O + UTP => 2 H+ + PPi + UMP in the cytosol. Uridine triphosphate pyrophosphohydrolase (EC 3.6.1.23, 3.6.1.9), encoded by CP092641_1_1347 or CP092641_1_4414.
- H+ + UTP + Formate => CO2 + H2O + dUTP in the cytosol. Anaerobic Uridine desoxribonucleotide-triphosphate reductase (EC 1.1.98.6), encoded by CP092641_1_4744.
- H2O + dUTP => 2 H+ + PPi + dUMP in the cytosol. dUTP nucleotidohydrolase (EC 3.6.1.23, 3.6.1.9), encoded by CP092641_1_1347 or CP092641_1_4414.
- 5-10-Methylenetetrahydrofolate + dUMP => Dihydrofolate + dTMP in the cytosol. 5,10-Methylenetetrahydrofolate:dUMP C-methyltransferase (EC 2.1.1.45), encoded by CP092641_1_4796.
- 5-10-Methylenetetrahydrofolate + dUMP + FMNH2 <=> H+ + FMN + Tetrahydrofolate + dTMP in the cytosol. TMDSf (EC 2.1.1.45), encoded by CP092641_1_4796.
- ATP + dUDP <=> ADP + dUTP in the cytosol. ATP:dUDP phosphotransferase (EC 2.7.4.6), encoded by CP092641_1_1820.
- H2O + FAD => 2 H+ + AMP + FMN in the cytosol. FAD nucleotidohydrolase (EC 3.6.1.23, 3.6.1.9), encoded by CP092641_1_1347 or CP092641_1_4414.
- H2O + UDP-glucose => 2 H+ + UMP + Glucose-1-phosphate in the cytosol. UDP-glucose glucophosphohydrolase (EC 3.6.1.23, 3.6.1.9), encoded by CP092641_1_1347 or CP092641_1_4414.
- ATP + GDP <=> ADP + GTP in the cytosol. ATP:GDP phosphotransferase (EC 2.7.4.6), encoded by CP092641_1_1820.
- ATP + NDP <=> ADP + NTP in the cytosol. ATP:nucleoside-diphosphate phosphotransferase (EC 2.7.4.6), encoded by CP092641_1_1820.
- H2O + GTP => 2 H+ + PPi + GMP in the cytosol. GTP diphosphohydrolase (diphosphate-forming) (EC 3.6.1.23, 3.6.1.9), encoded by CP092641_1_1347 or CP092641_1_4414.
- H2O + 3-phosphoadenylylsulfate => 2 H+ + Adenosine 3-5-bisphosphate + Sulfate in the cytosol. 3'-phosphoadenylyl-sulfate sulfohydrolase (EC 3.6.1.23, 3.6.1.9), encoded by CP092641_1_1347 or CP092641_1_4414.
- ATP + CDP <=> ADP + CTP in the cytosol. ATP:CDP phosphotransferase (EC 2.7.4.6), encoded by CP092641_1_1820.
- H+ + Formate + CTP => CO2 + H2O + dCTP in the cytosol. Anaerobic Cytosine desoxribonucleotide-triphosphate reductase (EC 1.1.98.6), encoded by CP092641_1_4744.
- ATP + dCDP <=> ADP + dCTP in the cytosol. ATP:dCDP phosphotransferase (EC 2.7.4.6), encoded by CP092641_1_1820.
- ATP + IDP <=> ADP + ITP in the cytosol. ATP:IDP phosphotransferase (EC 2.7.4.6), encoded by CP092641_1_1820.
- H2O + ITP => 2 H+ + PPi + IMP in the cytosol. Inosine 5'-triphosphate pyrophosphohydrolase (EC 3.6.1.23, 3.6.1.9), encoded by CP092641_1_1347 or CP092641_1_4414.
- ATP + dADP <=> ADP + dATP in the cytosol. ATP:dADP phosphotransferase (EC 2.7.4.6), encoded by CP092641_1_1820.
- ATP + dTDP <=> ADP + TTP in the cytosol. ATP:dTDP phosphotransferase (EC 2.7.4.6), encoded by CP092641_1_1820.
- H2O + XTP => 2 H+ + PPi + XMP in the cytosol. XTP pyrophosphohydrolase (EC 3.6.1.23, 3.6.1.9), encoded by CP092641_1_1347 or CP092641_1_4414.
- H2O + Deamido-NAD => 2 H+ + AMP + Nicotinate ribonucleotide in the cytosol. Deamino-NAD+ nucleotidohydrolase (EC 3.6.1.23, 3.6.1.9), encoded by CP092641_1_1347 or CP092641_1_4414.
- H2O + Dephospho-CoA => 2 H+ + AMP + Phosphopantetheine in the cytosol. Dephospho-CoA nucleotidohydrolase (EC 3.6.1.23, 3.6.1.9), encoded by CP092641_1_1347 or CP092641_1_4414.
- ATP + dIDP <=> ADP + dITP in the cytosol. ATP:dIDP phosphotransferase (EC 2.7.4.6), encoded by CP092641_1_1820.
- H2O + dITP => 2 H+ + PPi + dIMP in the cytosol. 2'-Deoxyinosine-5'-triphosphate pyrophosphohydrolase (EC 3.6.1.23, 3.6.1.9), encoded by CP092641_1_1347 or CP092641_1_4414.
- H2O + Dinucleotide => 2 Mononucleotide in the cytosol. Dinucleotide nucleotidohydrolase (EC 3.6.1.23, 3.6.1.9), encoded by CP092641_1_1347 or CP092641_1_4414.
- ATP + Deoxynucleoside phosphate <=> ADP + Deoxynucleoside diphosphate in the cytosol. ATP:deoxynucleoside-phosphate phosphotransferase (EC 2.7.4.25, 2.7.4.14, 2.7.4.13), no gene assigned.
- H2O + 6-Thioinosine-5'-triphosphate => H+ + PPi + 6-Thioinosine 5'-monophosphate in the cytosol. inosine triphosphate pyrophosphatase (EC 3.6.1.23, 3.6.1.9), encoded by CP092641_1_1347 or CP092641_1_4414.
- H+ + ATP + Formate => CO2 + H2O + dATP in the cytosol. Anaerobic Adenosine desoxribonucleotide-triphosphate reductase (EC 1.1.98.6), encoded by CP092641_1_4744.
- H+ + Formate + GTP => CO2 + H2O + dGTP in the cytosol. Anaerobic Guanine desoxribonucleotide-triphosphate reductase (EC 1.1.98.6), encoded by CP092641_1_4744.
- H2O + dGTP => 2 H+ + PPi + dGMP in the cytosol. 2'-Deoxyguanosine 5'-triphosphate diphosphohydrolase (EC 3.6.1.23, 3.6.1.9), encoded by CP092641_1_1347 or CP092641_1_4414.
- H+ + ATP + dGMP <=> ADP + dGDP in the cytosol. ATP:(d)GMP phosphotransferase (EC 2.7.4.8), no gene assigned.
- ATP + dGDP <=> ADP + dGTP in the cytosol. ATP:dGDP phosphotransferase (EC 2.7.4.6), encoded by CP092641_1_1820.

Genes: CP092641_1_1347, CP092641_1_4414, CP092641_1_1820, CP092641_1_4796, CP092641_1_4744